One subsystem of SRR9220014.asm1 (Gibbons-Lab/2021_microbiome_course_data), a genome-scale metabolic model of an organism or community that the file does not name: 14 reactions and 2 genes.
The model file names no subsystems; reactions are grouped by the subsystem or pathway that their identifiers have in BiGG, VMH, KEGG or MetaCyc, so a group may be only a fragment of its pathway.

1. 1 Pyrroline 2 carboxylate cyclation
   5-Amino-2-oxopentanoate <=> 1-Pyrroline-2-carboxylate + H2O + H+  (cytosol)
   Genes: none (spontaneous)

2. Aminopeptidase  Ala His
   L alaninylhistidine + H2O => L-Alanine + L-Histidine  (cytosol)
   Genes: k141_2109_65 or k141_2383_27

3. Aminopeptidase  Ala Leu
   L alaninylleucine + H2O => L-Alanine + L-Leucine  (cytosol)
   Genes: k141_2109_65 or k141_2383_27

4. Hydrolysis of Leucylleucine in the small intestine for cellular uptake, EC 3.4.13
   H2O + Leucylleucine <=> 2 L-Leucine  (cytosol)
   Genes: k141_2109_65 or k141_2383_27

5. Aminopeptidase  Ala Thr
   L alaninylthreonine + H2O => L-Alanine + L-Threonine  (cytosol)
   Genes: k141_2109_65 or k141_2383_27

6. Aminopeptidase  Ala Trp
   L alaninyltryptophan + H2O => L-Alanine + L-Tryptophan  (cytosol)
   Genes: k141_2109_65 or k141_2383_27

7. Aminopeptidase  Gly Gln
   L glycinylglutamine + H2O => L-Glutamine + Glycine  (cytosol)
   Genes: k141_2109_65 or k141_2383_27

8. Aminopeptidase  Gly Glu
   L glycinylglutamate + H2O => L-Glutamate + Glycine  (cytosol)
   Genes: k141_2109_65 or k141_2383_27

9. Aminopeptidase  Gly Met
   L Glycinylmethionine + H2O => Glycine + L-Methionine  (cytosol)
   Genes: k141_2109_65 or k141_2383_27

10. Aminopeptidase  Gly Ser
   L glycinylserine + H2O => Glycine + L-Serine  (cytosol)
   Genes: k141_2109_65 or k141_2383_27

11. Aminopeptidase  His Gly
   H2O + L histidinylglycine => Glycine + L-Histidine  (cytosol)
   Genes: k141_2109_65 or k141_2383_27

12. Aminopeptidase  His His
   H2O + L histidinylhistidine => 2 L-Histidine  (cytosol)
   Genes: k141_2109_65 or k141_2383_27

13. Hydrolysis of glycylycine for uptake
   Glycylglycine + H2O => 2 Glycine  (cytosol)
   Genes: k141_2109_65 or k141_2383_27

14. Hydrolysis of glycylphenylalanine, EC 3.4.11.2
   Glycylphenylalanine + H2O => Glycine + L-Phenylalanine  (cytosol)
   Genes: k141_2109_65 or k141_2383_27

Subsystem: Alternate Carbon and Nitrogen source, Dipeptide Metabolism